# Pyruvate metabolism - Nitratidesulfovibrio vulgaris DP4
KEGG pathway dvl00620
Organism: Nitratidesulfovibrio vulgaris DP4 (Prokaryotes > Bacteria > Thermodesulfobacteriota > Nitratidesulfovibrio)
The steps and any description are KEGG's general ones. This genome's genes are matched to them by orthology.
Class: Metabolism > Carbohydrate metabolism

Pyruvate oxidation, pyruvate => acetyl-CoA (module M00307, complete in this genome)
Step 1: Pyruvate + Thiamin diphosphate => 2-(alpha-Hydroxyethyl)thiamine diphosphate. Reaction R00014. No gene is listed for this step.
Step 2: 2-(alpha-Hydroxyethyl)thiamine diphosphate + Enzyme N6-(lipoyl)lysine => [Dihydrolipoyllysine-residue acetyltransferase] S-acetyldihydrolipoyllysine + Thiamin diphosphate. Reaction R03270. No gene is listed for this step.
Step 3: [Dihydrolipoyllysine-residue acetyltransferase] S-acetyldihydrolipoyllysine <=> Acetyl-CoA + Enzyme N6-(dihydrolipoyl)lysine. Reaction R02569. No gene is listed for this step.
* Alternative to steps 1-3: Pyruvate => Acetyl-CoA. Pyruvate + CoA + NAD+ <=> Acetyl-CoA + CO2 + NADH + H+ (R00209, EC 1.2.1.104). Catalysed by dihydrolipoyl dehydrogenase: Dvul_1653. Alternatively: 2 Reduced ferredoxin + Acetyl-CoA + CO2 + 2 H+ <=> 2 Oxidized ferredoxin + Pyruvate + CoA (R01196, EC 1.2.7.1, 1.2.7.11). Catalysed by 2-oxoglutarate/2-oxoacid ferredoxin oxidoreductase subunit alpha: Dvul_0045, Dvul_1223, Dvul_1564; 2-oxoglutarate/2-oxoacid ferredoxin oxidoreductase subunit beta: Dvul_0046, Dvul_1222, Dvul_1563; pyruvate-ferredoxin/flavodoxin oxidoreductase: Dvul_0348. Alternatively: Pyruvate + CoA + Oxidized flavodoxin <=> Acetyl-CoA + CO2 + Reduced flavodoxin (R10866, EC 1.2.8.1). Catalysed by pyruvate-ferredoxin/flavodoxin oxidoreductase: Dvul_0348.
Step 4: Enzyme N6-(dihydrolipoyl)lysine <=> Enzyme N6-(lipoyl)lysine. Enzyme N6-(dihydrolipoyl)lysine + NAD+ <=> Enzyme N6-(lipoyl)lysine + NADH + H+ (R07618, EC 1.8.1.4). Catalysed by dihydrolipoyl dehydrogenase: Dvul_1653.

Phosphate acetyltransferase-acetate kinase pathway, acetyl-CoA => acetate (module M00579, complete in this genome)
Step 1: Acetyl-CoA <=> Acetyl phosphate. Acetyl-CoA + Orthophosphate <=> CoA + Acetyl phosphate (R00230, EC 2.3.1.8). Catalysed by phosphate acetyltransferase: Dvul_0344.
Step 2: Acetyl phosphate <=> Acetate. ATP + Acetate <=> ADP + Acetyl phosphate (R00315, EC 2.7.2.1). Catalysed by acetate kinase: Dvul_0343.

Further reactions
* (S)-Malate <=> Pyruvate + CO2. (S)-Malate + NADP+ <=> Pyruvate + CO2 + NADPH + H+ (R00216, EC 1.1.1.40). Catalysed by malate dehydrogenase (oxaloacetate-decarboxylating)(NADP+): Dvul_2520.
* Pyruvate <=> Phosphoenolpyruvate. ATP + Pyruvate + H2O <=> AMP + Phosphoenolpyruvate + Orthophosphate (R00199, EC 2.7.9.2). Catalysed by pyruvate, water dikinase: Dvul_0151, Dvul_0174, Dvul_0567, Dvul_1329, Dvul_2731, Dvul_2815.
* Phosphoenolpyruvate => Pyruvate. ATP + Pyruvate <=> ADP + Phosphoenolpyruvate (R00200, EC 2.7.1.40). Catalysed by pyruvate kinase: Dvul_0731.
* Acetyl phosphate => Acetate. Acetyl phosphate + H2O <=> Acetate + Orthophosphate (R00317, EC 3.6.1.7). Catalysed by acylphosphatase: Dvul_1865.
* Acetate <=> Acetyl adenylate. ATP + Acetate <=> Diphosphate + Acetyl adenylate (R00316, EC 6.2.1.1). Catalysed by acetyl-CoA synthetase: Dvul_0401, Dvul_0993, Dvul_2222.
* Acetyl adenylate <=> Acetyl-CoA. Acetyl adenylate + CoA <=> AMP + Acetyl-CoA (R00236, EC 6.2.1.1). Catalysed by acetyl-CoA synthetase: Dvul_0401, Dvul_0993, Dvul_2222.
* Acetyl-CoA => (R)-2-Hydroxybutane-1,2,4-tricarboxylate. Acetyl-CoA + H2O + 2-Oxoglutarate <=> (R)-2-Hydroxybutane-1,2,4-tricarboxylate + CoA (R00271, EC 2.3.3.14). Catalysed by homocitrate synthase NifV: Dvul_3089.
* Acetyl-CoA => (S)-Malate. (S)-Malate + CoA <=> Acetyl-CoA + H2O + Glyoxylate (R00472, EC 2.3.3.9). Catalysed by malate synthase: Dvul_2263.
* Pyruvate => Oxaloacetate. ATP + Pyruvate + HCO3- <=> ADP + Orthophosphate + Oxaloacetate (R00344, EC 6.4.1.1). Catalysed by pyruvate carboxylase: Dvul_1328.
* Acetyl-CoA => Malonyl-CoA. ATP + Acetyl-CoA + HCO3- <=> ADP + Orthophosphate + Malonyl-CoA (R00742, EC 6.4.1.2). Catalysed by acetyl-CoA carboxylase carboxyl transferase subunit alpha: Dvul_1016.
* Acetyl-CoA => alpha-Isopropylmalate. alpha-Isopropylmalate + CoA <=> Acetyl-CoA + 3-Methyl-2-oxobutanoic acid + H2O (R01213, EC 2.3.3.13). Catalysed by 2-isopropylmalate synthase: Dvul_0391, Dvul_1250.
* (R)-Lactate => Pyruvate. (R)-Lactate + Acceptor <=> Pyruvate + Reduced acceptor (R00297, EC 1.1.99.6). Catalysed by D-lactate dehydrogenase: Dvul_2725.
* Phosphoenolpyruvate => Pyruvate. Nucleoside triphosphate + Pyruvate <=> NDP + Phosphoenolpyruvate (R02320, EC 2.7.1.40). Catalysed by pyruvate kinase: Dvul_0731.
* (S)-Malate <=> Fumarate. (S)-Malate <=> Fumarate + H2O (R01082, EC 4.2.1.2). Catalysed by fumarate hydratase subunit alpha: Dvul_0125; fumarate hydratase subunit beta: Dvul_0124; fumarate hydratase, class II: Dvul_2881.
* Fumarate => Succinate. Quinone + Succinate <=> Hydroquinone + Fumarate (R02164, EC 1.3.5.1). Catalysed by succinate dehydrogenase flavoprotein subunit: Dvul_0127; succinate dehydrogenase iron-sulfur subunit: Dvul_0126; succinate dehydrogenase subunit C: Dvul_0128.
* (S)-Lactate <=> Pyruvate. (S)-Lactate + NAD+ <=> Pyruvate + NADH + H+ (R00703, EC 1.1.1.27). Catalysed by L-lactate dehydrogenase: Dvul_2352.
* Ethanol <=> Acetaldehyde. Ethanol + NAD+ <=> Acetaldehyde + NADH + H+ (R00754, EC 1.1.1.1). Catalysed by alcohol dehydrogenase: Dvul_0825.
* (R)-S-Lactoylglutathione => (R)-Lactate. (R)-S-Lactoylglutathione + H2O <=> Glutathione + (R)-Lactate (R01736, EC 3.1.2.6). Catalysed by hydroxyacylglutathione hydrolase: Dvul_0544.

Modules complete in this genome
* Phosphate acetyltransferase-acetate kinase pathway, acetyl-CoA => acetate (M00579)
* Pyruvate oxidation, pyruvate => acetyl-CoA (M00307)
